# Cardiolipin Biosynthesis CL(18:2(9Z,12Z)/18:1(9Z)/22:6(4Z,7Z,10Z,13Z,16Z,19Z)/18:1(9Z)) (SMP0094860, PW095881)

Organism: Rattus norvegicus
Category: Metabolic

## Steps
1. NADH + Dihydroxyacetone phosphate + Hydrogen Ion => NAD + Glycerol 3-phosphate; catalyst: Glycerol-3-phosphate dehydrogenase [NAD(+)], cytoplasmic (Gpd1l)
2. Linoleoyl-CoA + Glycerol 3-phosphate => Coenzyme A + LPA(18:2(9Z,12Z)/0:0); catalyst: Glycerol-3-phosphate acyltransferase 2, mitochondrial (Gpat2)
3. Oleoyl-CoA + LPA(18:2(9Z,12Z)/0:0) => Coenzyme A + PA(18:2(9Z,12Z)/18:1(9Z)); catalyst: 1-acylglycerol-3-phosphate O-acyltransferase 1
4. Transport: PA(18:2(9Z,12Z)/18:1(9Z)) [Mitochondrial Outer Membrane] => PA(18:2(9Z,12Z)/18:1(9Z)) [Mitochondrial Inner Membrane]
5. Cytidine triphosphate + PA(18:2(9Z,12Z)/18:1(9Z)) => CDP-DG(18:2(9Z,12Z)/18:1(9Z)) + Pyrophosphate; catalyst: Phosphatidate cytidylyltransferase (Cds2); EC 2.7.7.41
6. CDP-DG(18:2(9Z,12Z)/18:1(9Z)) + Glycerol 3-phosphate => Cytidine monophosphate + PGP(18:2(9Z,12Z)/18:1(9Z)); catalyst: CDP-diacylglycerol--glycerol-3-phosphate 3-phosphatidyltransferase (Pgs1); EC 2.7.8.5
7. Water + PGP(18:2(9Z,12Z)/18:1(9Z)) => PG(18:2(9Z,12Z)/18:1(9Z)) + Phosphate; catalyst: Phosphatidylglycerophosphatase and protein-tyrosine phosphatase 1 (Ptpmt1)
8. CDP-DG(22:6(4Z,7Z,10Z,13Z,16Z,19Z)/18:1(9Z)) + PG(18:2(9Z,12Z)/18:1(9Z)) => Cytidine monophosphate + CL(18:2(9Z,12Z)/18:1(9Z)/22:6(4Z,7Z,10Z,13Z,16Z,19Z)/18:1(9Z)); catalyst: Cardiolipin synthase (CMP-forming) (Crls1)

## Linked pathways
Glycolysis via Dihydroxyacetone phosphate

## Proteins
Phosphatidate cytidylyltransferase (Cds2, G3V8W2); Phosphatidylglycerophosphatase and protein-tyrosine phosphatase 1 (Ptpmt1, G3V7B6); CDP-diacylglycerol--glycerol-3-phosphate 3-phosphatidyltransferase (Pgs1, D4A5W8); Cardiolipin synthase (CMP-forming) (Crls1, Q5U2V5); Glycerol-3-phosphate dehydrogenase [NAD(+)] (Gpd1l, D3ZAP9); Glycerol-3-phosphate acyltransferase 2, mitochondrial (Gpat2, D3ZI76); 1-acylglycerol-3-phosphate O-acyltransferase 1

## Metabolites
CDP-DG(18:2(9Z,12Z)/18:1(9Z)); CDP-DG(22:6(4Z,7Z,10Z,13Z,16Z,19Z)/18:1(9Z)); CL(18:2(9Z,12Z)/18:1(9Z)/22:6(4Z,7Z,10Z,13Z,16Z,19Z)/18:1(9Z)); Coenzyme A; Cytidine monophosphate; Cytidine triphosphate; Dihydroxyacetone phosphate; Glycerol 3-phosphate; Hydrogen Ion; LPA(18:2(9Z,12Z)/0:0); Linoleoyl-CoA; NAD; NADH; Oleoyl-CoA; PA(18:2(9Z,12Z)/18:1(9Z)); PG(18:2(9Z,12Z)/18:1(9Z)); PGP(18:2(9Z,12Z)/18:1(9Z)); Phosphate; Pyrophosphate; Water

## Description
Cardiolipin (CL) is an important component of the inner mitochondrial membrane where it constitutes about 20% of the total lipid composition. It is essential for the optimal function of numerous enzymes that are involved in mitochondrial energy metabolism (Wikipedia). Cardiolipin biosynthesis occurs mainly in the mitochondria, but there also exists an alternative synthesis route for CDP-diacylglycerol that takes place in the endoplasmic reticulum. This second route may supplement this pathway. All membrane-localized enzymes are coloured dark green in the image. First, dihydroxyacetone phosphate (or glycerone phosphate) from glycolysis is used by the cytosolic enzyme glycerol-3-phosphate dehydrogenase [NAD(+)] to synthesize sn-glycerol 3-phosphate. Second, the mitochondrial outer membrane enzyme glycerol-3-phosphate acyltransferase esterifies an acyl-group to the sn-1 position of sn-glycerol 3-phosphate to form 1-acyl-sn-glycerol 3-phosphate (lysophosphatidic acid or LPA). Third, the enzyme 1-acyl-sn-glycerol-3-phosphate acyltransferase converts LPA into phosphatidic acid (PA or 1,2-diacyl-sn-glycerol 3-phosphate) by esterifying an acyl-group to the sn-2 position of the glycerol backbone. PA is then transferred to the inner mitochondrial membrane to continue cardiolipin synthesis. Fourth, magnesium-dependent phosphatidate cytidylyltransferase catalyzes the conversion of PA into CDP-diacylglycerol. Fifth, CDP-diacylglycerol--glycerol-3-phosphate 3-phosphatidyltransferase synthesizes phosphatidylglycerophosphate (PGP). Sixth, phosphatidylglycerophosphatase and protein-tyrosine phosphatase dephosphorylates PGP to form phosphatidylglycerol (PG). Last, cardiolipin synthase catalyzes the synthesis of cardiolipin by transferring a phosphatidyl group from a second CDP-diacylglycerol to PG. It requires a divalent metal cation cofactor.